AGORA2 Bacillus thuringiensis serovar andalousiensis BGSC 4AW1: Unassigned
Organism: Bacillus thuringiensis serovar andalousiensis BGSC 4AW1
5 reactions and 13 genes.

- ATP + H+ + Propionate -> Propinol adenylate + Diphosphate in the cytosol. Propanoate:CoA ligase (AMP-forming) irreversible, encoded by BTHUR0009_RS22320.
- Propinol adenylate + CoA <-> AMP + H+ + Propanoyl-CoA in the cytosol. Propinol Adenylate:Coa Ligase (AMP-Forming) Ec:6.2.1.17 Ec:6.2.1.1, encoded by BTHUR0009_RS22320. MetaNetX MNXR5630.
- ATP + D-glycerate -> 3-Phospho-D-glycerate + ADP + H+ in the cytosol. ATP:(R)-Glycerate 3-Phosphotransferase Ec:2.7.1.31, encoded by BTHUR0009_RS10335 or BTHUR0009_RS00820 or BTHUR0009_RS01890 or BTHUR0009_RS15590 or BTHUR0009_RS14225 or BTHUR0009_RS12795 or BTHUR0009_RS12505 or BTHUR0009_RS06580 or BTHUR0009_RS12545 or BTHUR0009_RS02105 or BTHUR0009_RS01490. MetaNetX MNXR2756.
- Isocitrate + NADP+ <-> oxalatosuccinate(3-) + H+ + NADPH in the cytosol. Isocitrate:NADP+ Oxidoreductase (Decarboxylating) Ec:1.1.1.42, encoded by BTHUR0009_RS22690. KEGG R01899; MetaNetX MNXR105340.
- oxalatosuccinate(3-) + H+ -> 2-Oxoglutarate + CO2 in the cytosol. Oxalosuccinate:NADP+ Oxidoreductase (Decarboxylating) Ec:1.1.1.42, encoded by BTHUR0009_RS22690. KEGG R00268; MetaNetX MNXR105305.

Genes: BTHUR0009_RS22690, BTHUR0009_RS22320, BTHUR0009_RS10335, BTHUR0009_RS00820, BTHUR0009_RS01890, BTHUR0009_RS15590, BTHUR0009_RS14225, BTHUR0009_RS12795, BTHUR0009_RS12505, BTHUR0009_RS06580, BTHUR0009_RS12545, BTHUR0009_RS02105, BTHUR0009_RS01490